fatty acid beta-oxidation I in an organism or community that the file does not name
Subsystem of azospira_genomic (mishakula-group/community_sampling), a genome-scale metabolic model of an organism or community that the file does not name. It holds 66 reactions and 3 genes.
The model file names no subsystems; reactions are grouped by the subsystem or pathway that their identifiers have in BiGG, VMH, KEGG or MetaCyc, so a group may be only a fragment of its pathway.

- 3-Hydroxypropanoyl-CoA0 [oryzae_c] + 0.01 oryzae_HPHL_oryzae_c upper bound [fraction_reaction] ⇌ H2O0 [oryzae_c] + Acrylyl-CoA0 [oryzae_c] + 0.01 oryzae_HPHL_oryzae_c lower bound [fraction_reaction]. 3-Hydroxypropionyl-CoA hydro-lyase (EC 4.2.1.17), encoded by oryzae_NC_016616_1_328767_326830.
- 3-Hydroxyisovaleryl-CoA0 [oryzae_c] + 0.01 oryzae_ECH_3hivcoa_oryzae_c upper bound [fraction_reaction] ⇌ H2O0 [oryzae_c] + H+0 [oryzae_c] + Dimethylacryloyl-CoA0 [oryzae_c] + 0.01 oryzae_ECH_3hivcoa_oryzae_c lower bound [fraction_reaction]. 3-Hydroxyisopentyl-CoA hydro-lyase (EC 4.2.1.17), encoded by oryzae_NC_016616_1_328767_326830.
- CoA0 [oryzae_c] + 5-Methyl-3-oxo-4-hexenoyl-CoA0 [oryzae_c] + 0.01 oryzae_rxn07884_oryzae_c0_oryzae_c upper bound [fraction_reaction] ⇌ H+0 [oryzae_c] + Acetyl-CoA0 [oryzae_c] + Dimethylacryloyl-CoA0 [oryzae_c] + 0.01 oryzae_rxn07884_oryzae_c0_oryzae_c lower bound [fraction_reaction]. 3-methylcrotonyl-CoA:acetyl-CoA C-acyltransferase (EC 2.3.1.16), encoded by oryzae_NC_016616_1_331042_329777.
- Acetyl-CoA0 [oryzae_c] + Propionyl-CoA0 [oryzae_c] + 0.01 oryzae_ACACT10m_oryzae_c upper bound [fraction_reaction] ⇌ CoA0 [oryzae_c] + 2-Methylacetoacetyl-CoA0 [oryzae_c] + 0.01 oryzae_ACACT10m_oryzae_c lower bound [fraction_reaction]. acetyl-CoA:propanoyl-CoA 2-C-acetyltransferase (EC 2.3.1.16), encoded by oryzae_NC_016616_1_331042_329777.
- CoA0 [oryzae_c] + 3-Oxoadipyl-CoA0 [oryzae_c] + 0.01 oryzae__3OXCOAT_oryzae_c lower bound [fraction_reaction] → Acetyl-CoA0 [oryzae_c] + Succinyl-CoA0 [oryzae_c]. Succinyl-CoA:acetyl-CoA C-acyltransferase (EC 2.3.1.16), encoded by oryzae_NC_016616_1_331042_329777.
- Acetyl-CoA0 [oryzae_c] + Butyryl-CoA0 [oryzae_c] + 0.01 oryzae_ACACT2_oryzae_c upper bound [fraction_reaction] ⇌ CoA0 [oryzae_c] + 3-Oxohexanoyl-CoA0 [oryzae_c] + 0.01 oryzae_ACACT2_oryzae_c lower bound [fraction_reaction]. butanoyl-CoA:acetyl-CoA C-butanoyltransferase (EC 2.3.1.16), encoded by oryzae_NC_016616_1_331042_329777.
- NAD0 [oryzae_c] + (S)-Hydroxyhexanoyl-CoA0 [oryzae_c] + 0.01 oryzae_HACD2_oryzae_c upper bound [fraction_reaction] ⇌ H+0 [oryzae_c] + NADH0 [oryzae_c] + 3-Oxohexanoyl-CoA0 [oryzae_c] + 0.01 oryzae_HACD2_oryzae_c lower bound [fraction_reaction]. (S)-hydroxyhexanoyl-CoA:NAD+ oxidoreductase (EC 1.1.1.35), encoded by oryzae_NC_016616_1_328770_326938.
- NAD0 [oryzae_c] + (S)-3-Hydroxybutyryl-CoA0 [oryzae_c] + 0.01 oryzae_HACD1_oryzae_c upper bound [fraction_reaction] ⇌ H+0 [oryzae_c] + NADH0 [oryzae_c] + Acetoacetyl-CoA0 [oryzae_c] + 0.01 oryzae_HACD1_oryzae_c lower bound [fraction_reaction]. (S)-3-Hydroxybutanoyl-CoA:NAD+ oxidoreductase (EC 1.1.1.35), encoded by oryzae_NC_016616_1_328770_326938.
- (3Z)-Dodecenoyl-CoA0 [oryzae_c] + 0.01 oryzae_rxn02869_oryzae_c0_oryzae_c upper bound [fraction_reaction] ⇌ H+0 [oryzae_c] + (2E)-Dodecenoyl-CoA0 [oryzae_c] + 0.01 oryzae_rxn02869_oryzae_c0_oryzae_c lower bound [fraction_reaction]. 3-cis-Dodecenoyl-CoA delta3-cis-delta2-trans-isomerase (EC 5.3.3.8), encoded by oryzae_NC_016616_1_328767_326830.
- (S)-3-Hydroxydodecanoyl-CoA0 [oryzae_c] + 0.01 oryzae_ECOAH5_oryzae_c upper bound [fraction_reaction] ⇌ H2O0 [oryzae_c] + (2E)-Dodecenoyl-CoA0 [oryzae_c] + 0.01 oryzae_ECOAH5_oryzae_c lower bound [fraction_reaction]. (S)-3-Hydroxydodecanoyl-CoA hydro-lyase (EC 4.2.1.17), encoded by oryzae_NC_016616_1_328767_326830.
- 2-methyl-3-hydroxy-butyryl-CoA0 [oryzae_c] + 0.01 oryzae_ECOAH9ir_oryzae_c upper bound [fraction_reaction] ⇌ H2O0 [oryzae_c] + Tiglyl-CoA0 [oryzae_c] + 0.01 oryzae_ECOAH9ir_oryzae_c lower bound [fraction_reaction]. (2S,3S)-3-Hydroxy-2-methylbutanoyl-CoA hydro-liase (EC 4.2.1.17), encoded by oryzae_NC_016616_1_328767_326830.
- H2O0 [oryzae_c] + H+0 [oryzae_c] + Tiglyl-CoA0 [oryzae_c] + 0.01 oryzae_rxn13450_oryzae_c0_oryzae_c upper bound [fraction_reaction] ⇌ 3-Hydroxy-2-methyl-butyryl-CoA0 [oryzae_c] + 0.01 oryzae_rxn13450_oryzae_c0_oryzae_c lower bound [fraction_reaction]. Enoyl-CoA-hydratase-1 (EC 4.2.1.17), encoded by oryzae_NC_016616_1_328767_326830.
- H2O0 [oryzae_c] + Methacrylyl-CoA0 [oryzae_c] + 0.01 oryzae_rxn02949_oryzae_c0_oryzae_c upper bound [fraction_reaction] ⇌ (S)-3-Hydroxyisobutyryl-CoA0 [oryzae_c] + 0.01 oryzae_rxn02949_oryzae_c0_oryzae_c lower bound [fraction_reaction]. (S)-3-Hydroxyisobutyryl-CoA hydro-lyase (EC 4.2.1.17), encoded by oryzae_NC_016616_1_328767_326830.
- (S)-3-Hydroxyhexadecanoyl-CoA0 [oryzae_c] + 0.01 oryzae_ECOAH7_oryzae_c upper bound [fraction_reaction] ⇌ H2O0 [oryzae_c] + (2E)-Hexadecenoyl-CoA0 [oryzae_c] + 0.01 oryzae_ECOAH7_oryzae_c lower bound [fraction_reaction]. (S)-3-Hydroxyhexadecanoyl-CoA hydro-lyase (EC 4.2.1.17), encoded by oryzae_NC_016616_1_328767_326830.
- (S)-3-Hydroxytetradecanoyl-CoA0 [oryzae_c] + 0.01 oryzae_ECOAH6_oryzae_c upper bound [fraction_reaction] ⇌ H2O0 [oryzae_c] + (2E)-Tetradecenoyl-CoA0 [oryzae_c] + 0.01 oryzae_ECOAH6_oryzae_c lower bound [fraction_reaction]. (S)-3-Hydroxytetradecanoyl-CoA hydro-lyase (EC 4.2.1.17), encoded by oryzae_NC_016616_1_328767_326830.
- (S)-Hydroxydecanoyl-CoA0 [oryzae_c] + 0.01 oryzae_ECOAH4_oryzae_c upper bound [fraction_reaction] ⇌ H2O0 [oryzae_c] + (2E)-Decenoyl-CoA0 [oryzae_c] + 0.01 oryzae_ECOAH4_oryzae_c lower bound [fraction_reaction]. (S)-Hydroxydecanoyl-CoA hydro-lyase (EC 4.2.1.17), encoded by oryzae_NC_016616_1_328767_326830.
- (S)-Hydroxyoctanoyl-CoA0 [oryzae_c] + 0.01 oryzae_ECOAH3_oryzae_c upper bound [fraction_reaction] ⇌ H2O0 [oryzae_c] + (2E)-Octenoyl-CoA0 [oryzae_c] + 0.01 oryzae_ECOAH3_oryzae_c lower bound [fraction_reaction]. (S)-Hydroxyoctanoyl-CoA hydro-lyase (EC 4.2.1.17), encoded by oryzae_NC_016616_1_328767_326830.
- (S)-Hydroxyhexanoyl-CoA0 [oryzae_c] + 0.01 oryzae_ECOAH2_oryzae_c upper bound [fraction_reaction] ⇌ H2O0 [oryzae_c] + (2E)-Hexenoyl-CoA0 [oryzae_c] + 0.01 oryzae_ECOAH2_oryzae_c lower bound [fraction_reaction]. (S)-Hydroxyhexanoyl-CoA hydro-lyase (EC 4.2.1.17), encoded by oryzae_NC_016616_1_328767_326830.
- H2O0 [oryzae_c] + cis-2-Methyl-5-isopropylhexa-2,5-dienoyl-CoA0 [oryzae_c] + 0.01 oryzae_rxn04274_oryzae_c0_oryzae_c upper bound [fraction_reaction] ⇌ 3-Hydroxy-2,6-dimethyl-5-methylene-heptanoyl-CoA0 [oryzae_c] + 0.01 oryzae_rxn04274_oryzae_c0_oryzae_c lower bound [fraction_reaction]. cis-2-Methyl-5-isopropylhexa-2,5-dienoyl-CoA hydro-lyase (EC 4.2.1.17), encoded by oryzae_NC_016616_1_328767_326830.
- H2O0 [oryzae_c] + trans-2-Methyl-5-isopropylhexa-2,5-dienoyl-CoA0 [oryzae_c] + 0.01 oryzae_rxn04275_oryzae_c0_oryzae_c upper bound [fraction_reaction] ⇌ 3-Hydroxy-2,6-dimethyl-5-methylene-heptanoyl-CoA0 [oryzae_c] + 0.01 oryzae_rxn04275_oryzae_c0_oryzae_c lower bound [fraction_reaction]. trans-2-Methyl-5-isopropylhexa-2,5-dienoyl-CoA hydro-lyase (EC 4.2.1.17), encoded by oryzae_NC_016616_1_328767_326830.
- H2O0 [oryzae_c] + 5-Carboxy-2-pentenoyl-CoA0 [oryzae_c] + 0.01 oryzae_rxn04751_oryzae_c0_oryzae_c upper bound [fraction_reaction] ⇌ H+0 [oryzae_c] + (3S)-3-Hydroxyadipyl-CoA0 [oryzae_c] + 0.01 oryzae_rxn04751_oryzae_c0_oryzae_c lower bound [fraction_reaction]. (3S)-3-hydroxyacyl-CoA hydro-lyase (EC 4.2.1.17), encoded by oryzae_NC_016616_1_328767_326830.
- NAD0 [oryzae_c] + (S)-3-Hydroxyhexadecanoyl-CoA0 [oryzae_c] + 0.01 oryzae_HACD7_oryzae_c upper bound [fraction_reaction] ⇌ H+0 [oryzae_c] + NADH0 [oryzae_c] + 3-Oxopalmitoyl-CoA0 [oryzae_c] + 0.01 oryzae_HACD7_oryzae_c lower bound [fraction_reaction]. (S)-3-Hydroxyhexadecanoyl-CoA:NAD+ oxidoreductase (EC 1.1.1.35), encoded by oryzae_NC_016616_1_328770_326938.
- Acetyl-CoA0 [oryzae_c] + Myristoyl-CoA0 [oryzae_c] + 0.01 oryzae_ACACT7m_oryzae_c upper bound [fraction_reaction] ⇌ CoA0 [oryzae_c] + 3-Oxopalmitoyl-CoA0 [oryzae_c] + 0.01 oryzae_ACACT7m_oryzae_c lower bound [fraction_reaction]. myristoyl-CoA:acetylCoA C-myristoyltransferase (EC 2.3.1.16), encoded by oryzae_NC_016616_1_331042_329777.
- Acetyl-CoA0 [oryzae_c] + Octanoyl-CoA0 [oryzae_c] + 0.01 oryzae_ACACT4m_oryzae_c upper bound [fraction_reaction] ⇌ CoA0 [oryzae_c] + 3-Oxodecanoyl-CoA0 [oryzae_c] + 0.01 oryzae_ACACT4m_oryzae_c lower bound [fraction_reaction]. Octanoyl-CoA:acetyl-CoA C-acyltransferase (EC 2.3.1.16), encoded by oryzae_NC_016616_1_331042_329777.
- NAD0 [oryzae_c] + (S)-Hydroxydecanoyl-CoA0 [oryzae_c] + 0.01 oryzae_HACD4_oryzae_c upper bound [fraction_reaction] ⇌ H+0 [oryzae_c] + NADH0 [oryzae_c] + 3-Oxodecanoyl-CoA0 [oryzae_c] + 0.01 oryzae_HACD4_oryzae_c lower bound [fraction_reaction]. (S)-hydroxydecanoyl-CoA:NAD+ oxidoreductase (EC 1.1.1.35), encoded by oryzae_NC_016616_1_328770_326938.
- NAD0 [oryzae_c] + (S)-3-Hydroxydodecanoyl-CoA0 [oryzae_c] + 0.01 oryzae_HACD5_oryzae_c upper bound [fraction_reaction] ⇌ H+0 [oryzae_c] + NADH0 [oryzae_c] + 3-Oxododecanoyl-CoA0 [oryzae_c] + 0.01 oryzae_HACD5_oryzae_c lower bound [fraction_reaction]. (S)-3-hydroxydodecanoyl-CoA:NAD+ oxidoreductase (EC 1.1.1.35), encoded by oryzae_NC_016616_1_328770_326938.
- Acetyl-CoA0 [oryzae_c] + Decanoyl-CoA0 [oryzae_c] + 0.01 oryzae_ACACT5r_1_oryzae_c upper bound [fraction_reaction] ⇌ CoA0 [oryzae_c] + 3-Oxododecanoyl-CoA0 [oryzae_c] + 0.01 oryzae_ACACT5r_1_oryzae_c lower bound [fraction_reaction]. Decanoyl-CoA:acetyl-CoA C-acyltransferase (EC 2.3.1.16), encoded by oryzae_NC_016616_1_331042_329777.
- Acetyl-CoA0 [oryzae_c] + Hexanoyl-CoA0 [oryzae_c] + 0.01 oryzae_rxn03248_oryzae_c0_oryzae_c upper bound [fraction_reaction] ⇌ CoA0 [oryzae_c] + 3-Oxooctanoyl-CoA0 [oryzae_c] + 0.01 oryzae_rxn03248_oryzae_c0_oryzae_c lower bound [fraction_reaction]. Hexanoyl-CoA:acetyl-CoA C-acyltransferase (EC 2.3.1.16), encoded by oryzae_NC_016616_1_331042_329777.
- NAD0 [oryzae_c] + (S)-Hydroxyoctanoyl-CoA0 [oryzae_c] + 0.01 oryzae_HACD3_oryzae_c upper bound [fraction_reaction] ⇌ H+0 [oryzae_c] + NADH0 [oryzae_c] + 3-Oxooctanoyl-CoA0 [oryzae_c] + 0.01 oryzae_HACD3_oryzae_c lower bound [fraction_reaction]. (S)-hydroxyoctanoyl-CoA:NAD+ oxidoreductase (EC 1.1.1.35), encoded by oryzae_NC_016616_1_328770_326938.
- NAD0 [oryzae_c] + 3alpha,7alpha,24-Trihydroxy-5betaholestanoyl-CoA0 [oryzae_c] + 0.01 oryzae_rxn03287_oryzae_c0_oryzae_c upper bound [fraction_reaction] ⇌ H+0 [oryzae_c] + NADH0 [oryzae_c] + 3alpha,7alpha-Dihydroxy-5beta-24-oxocholestanoyl-CoA0 [oryzae_c] + 0.01 oryzae_rxn03287_oryzae_c0_oryzae_c lower bound [fraction_reaction]. 3alpha,7alpha,24-trihydroxy-5beta-cholestanoyl-CoA:NAD+ oxidoreductase (EC 1.1.1.35), encoded by oryzae_NC_016616_1_328770_326938.
- NAD0 [oryzae_c] + 3alpha,7alpha,12alpha,24-Tetrahydroxy-5betaholestanoyl-CoA0 [oryzae_c] + 0.01 oryzae_rxn03289_oryzae_c0_oryzae_c upper bound [fraction_reaction] ⇌ H+0 [oryzae_c] + NADH0 [oryzae_c] + 3alpha,7alpha,12alpha-Trihydroxy-5beta-24-oxocholestanoyl-CoA0 [oryzae_c] + 0.01 oryzae_rxn03289_oryzae_c0_oryzae_c lower bound [fraction_reaction]. 3alpha,7alpha,12alpha,24-tetrahydroxy-5beta-cholestanoyl-CoA:NAD+ oxidoreductase (EC 1.1.1.35), encoded by oryzae_NC_016616_1_328770_326938.
- NAD0 [oryzae_c] + (24R,25R)-3alpha,7alpha,12alpha,24-Tetrahydroxy-5betaholestan-26- oyl-CoA0 [oryzae_c] + 0.01 oryzae_rxn15495_oryzae_c0_oryzae_c upper bound [fraction_reaction] ⇌ H+0 [oryzae_c] + NADH0 [oryzae_c] + 3alpha,7alpha,12alpha-Trihydroxy-5beta-24-oxocholestanoyl-CoA0 [oryzae_c] + 0.01 oryzae_rxn15495_oryzae_c0_oryzae_c lower bound [fraction_reaction]. 3alpha,7alpha,12alpha,24-tetrahydroxy-5beta-cholestanoyl-CoA:NAD+ oxidoreductase (EC 1.1.1.35), encoded by oryzae_NC_016616_1_328770_326938.
- CoA0 [oryzae_c] + Benzoyl acetyl-CoA0 [oryzae_c] + 0.01 oryzae_rxn03796_oryzae_c0_oryzae_c upper bound [fraction_reaction] ⇌ H+0 [oryzae_c] + Acetyl-CoA0 [oryzae_c] + Benzoyl-CoA0 [oryzae_c] + 0.01 oryzae_rxn03796_oryzae_c0_oryzae_c lower bound [fraction_reaction]. R05506 (EC 2.3.1.16), encoded by oryzae_NC_016616_1_331042_329777.
- Acetyl-CoA0 [oryzae_c] + Acyl-CoA0 [oryzae_c] + 0.01 oryzae_KATp_oryzae_c upper bound [fraction_reaction] ⇌ CoA0 [oryzae_c] + 3-Oxoacyl-CoA0 [oryzae_c] + 0.01 oryzae_KATp_oryzae_c lower bound [fraction_reaction]. Acyl-CoA:acetyl-CoA C-acyltransferase (EC 2.3.1.16), encoded by oryzae_NC_016616_1_331042_329777.
- NAD0 [oryzae_c] + (S)-3-Hydroxyacyl-CoA0 [oryzae_c] + 0.01 oryzae_HACDp_oryzae_c upper bound [fraction_reaction] ⇌ H+0 [oryzae_c] + NADH0 [oryzae_c] + 3-Oxoacyl-CoA0 [oryzae_c] + 0.01 oryzae_HACDp_oryzae_c lower bound [fraction_reaction]. (3S)-3-Hydroxyacyl-CoA:NAD+ oxidoreductase (EC 1.1.1.35), encoded by oryzae_NC_016616_1_328770_326938.
- NAD0 [oryzae_c] + (Hydroxymethylphenyl)succinyl-CoA0 [oryzae_c] + 0.01 oryzae_rxn03860_oryzae_c0_oryzae_c upper bound [fraction_reaction] ⇌ H+0 [oryzae_c] + NADH0 [oryzae_c] + Benzoylsuccinyl-CoA0 [oryzae_c] + 0.01 oryzae_rxn03860_oryzae_c0_oryzae_c lower bound [fraction_reaction]. (3S)-3-Hydroxyacyl-CoA:NAD+ oxidoreductase (EC 1.1.1.35), encoded by oryzae_NC_016616_1_328770_326938.
- H+0 [oryzae_c] + NADH0 [oryzae_c] + 3-Oxoadipyl-CoA0 [oryzae_c] + 0.01 oryzae_HADPCOADH3_oryzae_c lower bound [fraction_reaction] → NAD0 [oryzae_c] + (3S)-3-Hydroxyadipyl-CoA0 [oryzae_c]. (S)-3-hydroxyacyl-CoA:NAD+ oxidoreductase (EC 1.1.1.35), encoded by oryzae_NC_016616_1_328770_326938.
- NAD0 [oryzae_c] + 3-Hydroxy-OPC8-CoA0 [oryzae_c] + 0.01 oryzae_rxn07680_oryzae_c0_oryzae_c upper bound [fraction_reaction] ⇌ H+0 [oryzae_c] + NADH0 [oryzae_c] + 3-Oxo-OPC8-CoA0 [oryzae_c] + 0.01 oryzae_rxn07680_oryzae_c0_oryzae_c lower bound [fraction_reaction]. R07890 (EC 1.1.1.35), encoded by oryzae_NC_016616_1_328770_326938.
- Acetyl-CoA0 [oryzae_c] + OPC6-CoA0 [oryzae_c] + 0.01 oryzae_rxn07681_oryzae_c0_oryzae_c upper bound [fraction_reaction] ⇌ CoA0 [oryzae_c] + 3-Oxo-OPC8-CoA0 [oryzae_c] + 0.01 oryzae_rxn07681_oryzae_c0_oryzae_c lower bound [fraction_reaction]. R07891 (EC 2.3.1.16), encoded by oryzae_NC_016616_1_331042_329777.
- Acetyl-CoA0 [oryzae_c] + Lauroyl-CoA0 [oryzae_c] + 0.01 oryzae_ACACT6m_oryzae_c upper bound [fraction_reaction] ⇌ CoA0 [oryzae_c] + 3-Oxotetradecanoyl-CoA0 [oryzae_c] + 0.01 oryzae_ACACT6m_oryzae_c lower bound [fraction_reaction]. Lauroyl-CoA:acetyl-CoA C-acyltransferase (EC 2.3.1.16), encoded by oryzae_NC_016616_1_331042_329777.
- H+0 [oryzae_c] + NADH0 [oryzae_c] + 3-Oxotetradecanoyl-CoA0 [oryzae_c] + 0.01 oryzae_HACD6_oryzae_c lower bound [fraction_reaction] → NAD0 [oryzae_c] + (S)-3-Hydroxytetradecanoyl-CoA0 [oryzae_c]. (S)-3-Hydroxytetradecanoyl-CoA:NAD+ oxidoreductase (EC 1.1.1.35), encoded by oryzae_NC_016616_1_328770_326938.
- NAD0 [oryzae_c] + 3-Hydroxy-OPC6-CoA0 [oryzae_c] + 0.01 oryzae_rxn07684_oryzae_c0_oryzae_c upper bound [fraction_reaction] ⇌ H+0 [oryzae_c] + NADH0 [oryzae_c] + 3-Oxo-OPC6-CoA0 [oryzae_c] + 0.01 oryzae_rxn07684_oryzae_c0_oryzae_c lower bound [fraction_reaction]. R07894 (EC 1.1.1.35), encoded by oryzae_NC_016616_1_328770_326938.
- Acetyl-CoA0 [oryzae_c] + OPC4-CoA0 [oryzae_c] + 0.01 oryzae_rxn07685_oryzae_c0_oryzae_c upper bound [fraction_reaction] ⇌ CoA0 [oryzae_c] + 3-Oxo-OPC6-CoA0 [oryzae_c] + 0.01 oryzae_rxn07685_oryzae_c0_oryzae_c lower bound [fraction_reaction]. R07895 (EC 2.3.1.16), encoded by oryzae_NC_016616_1_331042_329777.
- Acetyl-CoA0 [oryzae_c] + (+)-7-Isojasmonic acid CoA0 [oryzae_c] + 0.01 oryzae_rxn07689_oryzae_c0_oryzae_c upper bound [fraction_reaction] ⇌ CoA0 [oryzae_c] + 3-Oxo-OPC4-CoA0 [oryzae_c] + 0.01 oryzae_rxn07689_oryzae_c0_oryzae_c lower bound [fraction_reaction]. R07899 (EC 2.3.1.16), encoded by oryzae_NC_016616_1_331042_329777.
- Acetyl-CoA0 [oryzae_c] + (4Z,7Z,10Z,13Z,16Z,19Z)-Docosahexaenoyl-CoA0 [oryzae_c] + 0.01 oryzae_rxn07727_oryzae_c0_oryzae_c upper bound [fraction_reaction] ⇌ CoA0 [oryzae_c] + (6Z,9Z,12Z,15Z,18Z,21Z)-3-Oxotetracosahexa-6,9,12,15,18,21-enoyl-CoA0 [oryzae_c] + 0.01 oryzae_rxn07727_oryzae_c0_oryzae_c lower bound [fraction_reaction]. R07937 (EC 2.3.1.16), encoded by oryzae_NC_016616_1_331042_329777.
- Acetyl-CoA0 [oryzae_c] + (4Z,7Z,10Z,13Z,16Z)-Docosapentaenoyl-CoA0 [oryzae_c] + 0.01 oryzae_rxn07743_oryzae_c0_oryzae_c upper bound [fraction_reaction] ⇌ CoA0 [oryzae_c] + (6Z,9Z,12Z,15Z,18Z)-3-Oxotetracosapenta-6,9,12,15,18-enoyl-CoA0 [oryzae_c] + 0.01 oryzae_rxn07743_oryzae_c0_oryzae_c lower bound [fraction_reaction]. R07953 (EC 2.3.1.16), encoded by oryzae_NC_016616_1_331042_329777.
- CoA0 [oryzae_c] + 7-Methyl-3-oxo-6-octenoyl-CoA0 [oryzae_c] + 0.01 oryzae_rxn07880_oryzae_c0_oryzae_c upper bound [fraction_reaction] ⇌ Acetyl-CoA0 [oryzae_c] + 5-Methylhex-4-enoyl-CoA0 [oryzae_c] + 0.01 oryzae_rxn07880_oryzae_c0_oryzae_c lower bound [fraction_reaction]. 7-methyl-3-oxo-6-octenoyl-CoA:acetyl-CoA C-acyltransferase (EC 2.3.1.16), encoded by oryzae_NC_016616_1_331042_329777.
- CoA0 [oryzae_c] + 3-Oxostearoyl-CoA0 [oryzae_c] + 0.01 oryzae_rxn08767_oryzae_c0_oryzae_c upper bound [fraction_reaction] → H+0 [oryzae_c] + Acetyl-CoA0 [oryzae_c] + Palmitoyl-CoA0 [oryzae_c]. 3-ketoacyl-CoA thiolase (EC 2.3.1.16), encoded by oryzae_NC_016616_1_331042_329777.
- NAD0 [oryzae_c] + 3-Hydroxy-OPC4-CoA0 [oryzae_c] + 0.01 oryzae_rxn07688_oryzae_c0_oryzae_c upper bound [fraction_reaction] ⇌ H+0 [oryzae_c] + NADH0 [oryzae_c] + 3-Oxo-OPC4-CoA0 [oryzae_c] + 0.01 oryzae_rxn07688_oryzae_c0_oryzae_c lower bound [fraction_reaction]. R07898 (EC 1.1.1.35), encoded by oryzae_NC_016616_1_328770_326938.
- NAD0 [oryzae_c] + 3-Hydroxy-5-methylhex-4-enoyl-CoA0 [oryzae_c] + 0.01 oryzae_rxn07883_oryzae_c0_oryzae_c upper bound [fraction_reaction] ⇌ H+0 [oryzae_c] + NADH0 [oryzae_c] + 5-Methyl-3-oxo-4-hexenoyl-CoA0 [oryzae_c] + 0.01 oryzae_rxn07883_oryzae_c0_oryzae_c lower bound [fraction_reaction]. 3-hydroxy-5-methylhex-4-enoyl-CoA:NAD+ oxidoreductase (EC 1.1.1.35), encoded by oryzae_NC_016616_1_328770_326938.
- H2O0 [oryzae_c] + H+0 [oryzae_c] + Methacrylyl-CoA0 [oryzae_c] + 0.01 oryzae_rxn11152_oryzae_c0_oryzae_c upper bound [fraction_reaction] ⇌ 3-Hydroxyisobutyryl-CoA0 [oryzae_c] + 0.01 oryzae_rxn11152_oryzae_c0_oryzae_c lower bound [fraction_reaction]. Enoyl-CoA hydratase (EC 4.2.1.17), encoded by oryzae_NC_016616_1_328767_326830.
- NAD0 [oryzae_c] + (S)-3-Hydroxyisobutyrate0 [oryzae_c] + 0.01 oryzae_rxn15510_oryzae_c0_oryzae_c upper bound [fraction_reaction] ⇌ H+0 [oryzae_c] + NADH0 [oryzae_c] + (S)-Methylmalonate semialdehyde0 [oryzae_c] + 0.01 oryzae_rxn15510_oryzae_c0_oryzae_c lower bound [fraction_reaction]. 3-Hydroxy-2-methylpropanoate:NAD+ oxidoreductase (EC 1.1.1.35), encoded by oryzae_NC_016616_1_328770_326938.
- NAD0 [oryzae_c] + (S)-3-Hydroxyoctadecanoyl-CoA0 [oryzae_c] + 0.01 oryzae_rxn08700_oryzae_c0_oryzae_c upper bound [fraction_reaction] → H+0 [oryzae_c] + NADH0 [oryzae_c] + 3-Oxostearoyl-CoA0 [oryzae_c]. 3-hydroxyacyl-CoA dehydrogenase (3-oxooctadecanoyl-CoA) (EC 1.1.1.35), encoded by oryzae_NC_016616_1_328770_326938.
- (S)-3-Hydroxyacyl-CoA0 [oryzae_c] + 0.01 oryzae_rxn06216_oryzae_c0_oryzae_c upper bound [fraction_reaction] ⇌ H2O0 [oryzae_c] + trans-2-Enoyl-CoA0 [oryzae_c] + 0.01 oryzae_rxn06216_oryzae_c0_oryzae_c lower bound [fraction_reaction]. (3S)-3-Hydroxyacyl-CoA hydro-lyase (EC 4.2.1.17), encoded by oryzae_NC_016616_1_328767_326830.
- (R)-3-Hydroxyacyl-CoA0 [oryzae_c] + 0.01 oryzae_rxn06347_oryzae_c0_oryzae_c upper bound [fraction_reaction] ⇌ H2O0 [oryzae_c] + cis-2,3-Dehydroacyl-CoA0 [oryzae_c] + 0.01 oryzae_rxn06347_oryzae_c0_oryzae_c lower bound [fraction_reaction]. (3R)-3-Hydroxyacyl-CoA hydro-lyase (EC 4.2.1.17), encoded by oryzae_NC_016616_1_328767_326830.
- 3-Hydroxy-OPC8-CoA0 [oryzae_c] + 0.01 oryzae_rxn07679_oryzae_c0_oryzae_c upper bound [fraction_reaction] ⇌ H2O0 [oryzae_c] + trans-2-Enoyl-OPC8-CoA0 [oryzae_c] + 0.01 oryzae_rxn07679_oryzae_c0_oryzae_c lower bound [fraction_reaction]. R07889 (EC 4.2.1.17), encoded by oryzae_NC_016616_1_328767_326830.
- 3-Hydroxy-OPC6-CoA0 [oryzae_c] + 0.01 oryzae_rxn07683_oryzae_c0_oryzae_c upper bound [fraction_reaction] ⇌ H2O0 [oryzae_c] + trans-2-Enoyl-OPC6-CoA0 [oryzae_c] + 0.01 oryzae_rxn07683_oryzae_c0_oryzae_c lower bound [fraction_reaction]. R07893 (EC 4.2.1.17), encoded by oryzae_NC_016616_1_328767_326830.
- 3-Hydroxy-OPC4-CoA0 [oryzae_c] + 0.01 oryzae_rxn07687_oryzae_c0_oryzae_c upper bound [fraction_reaction] ⇌ H2O0 [oryzae_c] + trans-2-Enoyl-OPC4-CoA0 [oryzae_c] + 0.01 oryzae_rxn07687_oryzae_c0_oryzae_c lower bound [fraction_reaction]. R07897 (EC 4.2.1.17), encoded by oryzae_NC_016616_1_328767_326830.
- H2O0 [oryzae_c] + (2E)-5-Methylhexa-2,4-dienoyl-CoA0 [oryzae_c] + 0.01 oryzae_rxn07882_oryzae_c0_oryzae_c upper bound [fraction_reaction] ⇌ 3-Hydroxy-5-methylhex-4-enoyl-CoA0 [oryzae_c] + 0.01 oryzae_rxn07882_oryzae_c0_oryzae_c lower bound [fraction_reaction]. 3-hydroxy-5-methylhex-4-enoyl-CoA hydro-lyase (EC 4.2.1.17), encoded by oryzae_NC_016616_1_328767_326830.
- (S)-3-Hydroxyoctadecanoyl-CoA0 [oryzae_c] + 0.01 oryzae_rxn08413_oryzae_c0_oryzae_c upper bound [fraction_reaction] ⇌ H2O0 [oryzae_c] + (2E)-Octadecenoyl-CoA0 [oryzae_c] + 0.01 oryzae_rxn08413_oryzae_c0_oryzae_c lower bound [fraction_reaction]. 3-hydroxyacyl-CoA dehydratase (3-hydroxyoctadecanoyl-CoA) (EC 4.2.1.17), encoded by oryzae_NC_016616_1_328767_326830.
- (S)-3-Hydroxybutyryl-CoA0 [oryzae_c] + 0.01 oryzae_rxn02345_oryzae_c0_oryzae_c upper bound [fraction_reaction] ⇌ (R)-3-Hydroxybutanoyl-CoA0 [oryzae_c] + 0.01 oryzae_rxn02345_oryzae_c0_oryzae_c lower bound [fraction_reaction]. (S)-3-Hydroxybutanoyl-CoA 3-epimerase (EC 5.1.2.3), encoded by oryzae_NC_016616_1_328767_326830.
- cis,cis-3,6-Dodecadienoyl-CoA0 [oryzae_c] + 0.01 oryzae_rxn03254_oryzae_c0_oryzae_c upper bound [fraction_reaction] ⇌ trans,cis-Lauro-2,6-dienoyl-CoA0 [oryzae_c] + 0.01 oryzae_rxn03254_oryzae_c0_oryzae_c lower bound [fraction_reaction]. cis,cis-3,6-Dodecadienoyl-CoA delta3-cis-delta2-trans-isomerase (EC 5.3.3.8), encoded by oryzae_NC_016616_1_328767_326830.
- (S)-3-Hydroxycapryloyl-CoA0 [oryzae_c] + 0.01 oryzae_rxn06778_oryzae_c0_oryzae_c upper bound [fraction_reaction] ⇌ (R)-3-Hydroxycapryloyl-CoA0 [oryzae_c] + 0.01 oryzae_rxn06778_oryzae_c0_oryzae_c lower bound [fraction_reaction]. (S)-3-Hydroxycapryloyl-CoA 3-epimerase (EC 5.1.2.3), encoded by oryzae_NC_016616_1_328767_326830.
- Hexadecenoyl-CoA0 [oryzae_c] + 0.01 oryzae_rxn08706_oryzae_c0_oryzae_c upper bound [fraction_reaction] → H+0 [oryzae_c] + (2E)-Hexadecenoyl-CoA0 [oryzae_c]. hexadecenoyl-coa cis-trans isomerization (EC 5.3.3.8), encoded by oryzae_NC_016616_1_328767_326830.
- Octadecenoyl-CoA0 [oryzae_c] + 0.01 oryzae_rxn09038_oryzae_c0_oryzae_c upper bound [fraction_reaction] → (2E)-Octadecenoyl-CoA0 [oryzae_c]. Octadecenoyl-coa cis-trans isomerization (EC 5.3.3.8), encoded by oryzae_NC_016616_1_328767_326830.
- Tetradecenoyl-CoA0 [oryzae_c] + 0.01 oryzae_rxn09288_oryzae_c0_oryzae_c upper bound [fraction_reaction] → H+0 [oryzae_c] + (2E)-Tetradecenoyl-CoA0 [oryzae_c]. tetradecenoyl-coa cis-trans isomerization (EC 5.3.3.8), encoded by oryzae_NC_016616_1_328767_326830.

Genes: oryzae_NC_016616_1_331042_329777, oryzae_NC_016616_1_328770_326938, oryzae_NC_016616_1_328767_326830